Pathway: Streptomycin biosynthesis - Ketogulonicigenium vulgare WSH-001
KEGG pathway kvl00521
Organism: Ketogulonicigenium vulgare WSH-001 (Prokaryotes > Bacteria > Alphaproteobacteria > Ketogulonicigenium)
Projected from a reference pathway through KEGG orthologs, so not all of it need apply to this organism.
Class: Metabolism > Biosynthesis of other secondary metabolites

Streptomycin is an aminocyclitol-aminoglycoside antibiotic produced by Streptomyces griseus. Streptomycin consists of aminocyclitol (streptidine), 6-deoxyhexose (streptose), and N-methyl-L-glucosamine moieties, which are formed by independent biosynthetic pathways. All of the moieties are derived from D-glucose. The streptidine moiety is synthesized via myo-inositol, which is then oxidized at C-1 and transaminated to give scyllo-inosamine. After phosphorylation, the compound is transamidinated by arginine. The same procedure is repeated at the C-3 position. The streptose moiety is made from D-glucose via a dTDP-glucose pathway. The exact biosynthetic route for the N-methyl-L-glucosamine moiety is unknown, though the biosynthetic gene cluster have been proposed.

dTDP-L-Rha biosynthesis, Glc-1P => dTDP-L-Rha (module M00793, complete in this genome)
1. D-Glucose 1-phosphate => dTDP-glucose. dTTP + D-Glucose 1-phosphate <=> Diphosphate + dTDP-glucose (R02328, EC 2.7.7.24). Catalysed by glucose-1-phosphate thymidylyltransferase: rfbA (KVU_2402).
2. dTDP-glucose => dTDP-4-oxo-6-deoxy-D-glucose. dTDP-glucose <=> dTDP-4-oxo-6-deoxy-D-glucose + H2O (R06513, EC 4.2.1.46). Catalysed by dTDP-glucose 4,6-dehydratase: rfbB (KVU_2172).
3. dTDP-4-oxo-6-deoxy-D-glucose <=> dTDP-4-dehydro-beta-L-rhamnose (R06514, EC 5.1.3.13). Catalysed by dTDP-4-dehydrorhamnose 3,5-epimerase: rfbC (KVU_2171).
4. dTDP-4-dehydro-beta-L-rhamnose => dTDP-L-rhamnose. dTDP-L-rhamnose + NADP+ <=> dTDP-4-dehydro-beta-L-rhamnose + NADPH + H+ (R02777, EC 1.1.1.133). Catalysed by dTDP-4-dehydrorhamnose reductase: KVU_2403.

Further reactions
- D-Glucose 1-phosphate <=> D-Glucose 6-phosphate (R08639, EC 5.4.2.2). Catalysed by phosphoglucomutase: pgm (KVU_1227).
- 1D-myo-Inositol 3-phosphate => myo-Inositol. 1D-myo-Inositol 3-phosphate + H2O <=> myo-Inositol + Orthophosphate (R01187, EC 3.1.3.25). Catalysed by myo-inositol-1(or 4)-monophosphatase: suhB (KVU_PB0184).
- D-Glucose => D-Glucose 6-phosphate. ATP + D-Glucose <=> ADP + D-Glucose 6-phosphate (R00299, EC 2.7.1.2). Catalysed by glucokinase: glk (KVU_1187).

Modules complete in this genome
- dTDP-L-Rha biosynthesis, Glc-1P => dTDP-L-Rha (M00793)
